Organism: Saccharomyces cerevisiae S288C
Source: YMDB

## Reactions of these enzymes among the pathway's metabolites
1. PA(12:0/15:1(11Z)) + Hydrogen Ion + Cytidine triphosphate => Pyrophosphate + CDP-DG(12:0/15:1(11Z)); enzyme: Phosphatidate cytidylyltransferase (CDS1), Phosphatidate cytidylyltransferase, mitochondrial (TAM41)
2. CDP-DG(12:0/15:1(11Z)) + Glycerol 3-phosphate => PGP(16:0/16:0) + Hydrogen Ion + Cytidine monophosphate; enzyme: CDP-diacylglycerol--glycerol-3-phosphate 3-phosphatidyltransferase (PGS1)
3. PGP(16:0/16:0) + water => phosphate + PG(16:0/16:0); enzyme: Phosphatidylglycerophosphatase GEP4, mitochondrial (GEP4)
4. PG(16:0/16:0) + CDP-DG(15:1(11Z)/24:1(11Z)) => Cytidine monophosphate + Hydrogen Ion + CL(12:0/15:1(11Z)/15:1(11Z)/24:1(11Z)); enzyme: Cardiolipin synthase (CRD1)
5. CL(12:0/15:1(11Z)/15:1(11Z)/24:1(11Z)) => 1-MLCL(0:0/16:0/16:0/16:0); enzyme: Cld1p (N1P9W4)
6. 2-MLCL(16:0/16:0/16:0/0:0) => CL(12:0/15:1(11Z)/15:1(11Z)/24:1(11Z)); enzyme: Taz1p (N1NWI7)

## Proteins
Probable 1-acyl-sn-glycerol-3-phosphate acyltransferase (SLC1, YDL052C, P33333); Glycerol-3-phosphate O-acyltransferase 1 (GPT1, YBL011W, P32784); Glycerol-3-phosphate O-acyltransferase 2 (GPT2, YKR067W, P36148); Lysophospholipid acyltransferase (ALE1, YOR175C, Q08548); CDP-diacylglycerol--glycerol-3-phosphate 3-phosphatidyltransferase (PGS1, YCL004W, P25578); Phosphatidate cytidylyltransferase (CDS1, YBR029C, P38221); Cardiolipin synthase (CRD1, YDL142C, Q07560); Lipase 5 (TGL5, YOR081C, Q12043); Lipase 4 (TGL4, YKR089C, P36165); Phosphatidylglycerophosphatase GEP4, mitochondrial (GEP4, YHR100C, P38812); Taz1p (N1NWI7); Cld1p (N1P9W4); Mitochondrial distribution and morphology protein 35 (MDM35, YKL053C-A, O60200); Mitochondrial distribution and morphology protein 10 (MDM10, YAL010C, P18409); Maintenance of mitochondrial morphology protein 1 (MMM1, YLL006W, P41800); Mitochondrial distribution and morphology protein 34 (MDM34, YGL219C, P53083); Phosphatidate cytidylyltransferase, mitochondrial (TAM41, YGR046W, P53230); Protein UPS1, mitochondrial (UPS1, YLR193C, Q05776); Lysophosphatidic acid:oleoyl-CoA acyltransferase 1 (LOA1, YPR139C, Q06508); Mitochondrial distribution and morphology protein 12 (MDM12, YOL009C, Q92328)

## Metabolites
Coenzyme A; Glycerol 3-phosphate; Pyrophosphate; LPA(16:0/0:0); Cytidine triphosphate; Palmityl-CoA; Dihydroxyacetone phosphate; Cytidine monophosphate; NADPH; NADP; hexadec-2-enoyl-CoA; palmitoyl-CoA; hydron; water; phosphate; PA(16:0/16:1(9Z)); CL(12:0/15:1(11Z)/15:1(11Z)/24:1(11Z)); 1-MLCL(0:0/16:0/16:0/16:0); 2-MLCL(16:0/16:0/16:0/0:0); CDP-DG(12:0/15:1(11Z)); CDP-DG(15:1(11Z)/24:1(11Z)); PA(12:0/15:1(11Z)); PGP(16:0/16:0); PG(16:0/16:0); Glycerone phosphate

Pathway: Cardiolipin Biosynthesis CL(12:0/15:1(11Z)/15:1(11Z)/24:1(11Z)) (PW006942)